One subsystem of Genome-scale model of Yarrowia lipolytica W29 (yhong075-sketch/iyali26_gem), a genome-scale metabolic model of Yarrowia lipolytica: 5 reactions.

- 2-oxoglutarate + 5-aminopentanoate <-> L-glutamate + 5-Oxopentanoate in the cytoplasm. 5-aminopentanoate:2-oxoglutarate aminotransferase (EC 2.6.1.48), no gene assigned.
- H2O + Gly-Asp -> L-aspartate + L-glycine in the vacuole. cytosol nonspecific dipeptidase, no gene assigned.
- H2O + Ala-Gly -> L-glycine + L-alanine in the vacuole. cytosol nonspecific dipeptidase, no gene assigned.
- H+_p+1 [cytoplasm] + Gly-Pro [cytoplasm] <-> H+_p+1 [vacuole] + Gly-Pro [vacuole]. Gly-Pro transport via proton antiport, no gene assigned.
- H2O + Gly-Pro -> L-glycine + L-proline in the vacuole. cytosol nonspecific dipeptidase, no gene assigned.

Subsystem: Amino acid metabolism